Biosynthesis of cofactors - Aliivibrio fischeri MJ11 (part 1 of 2)
KEGG pathway vfm01240
Organism: Aliivibrio fischeri MJ11 (Prokaryotes > Bacteria > other Gammaproteobacteria > Aliivibrio)
Derived from the reference map by orthology, which does not show that the pathway is active here.
Class: Pathway map

## Heme biosynthesis, plants and bacteria, glutamate => heme (module M00121, complete in this genome)
(1) L-Glutamate => L-Glutamyl-tRNA(Glu). tRNA(Glu) + L-Glutamate + ATP <=> L-Glutamyl-tRNA(Glu) + Diphosphate + AMP (R05578, EC 6.1.1.17). Catalysed by glutamyl-tRNA synthetase: gltX (VFMJ11_2020).
(2) L-Glutamyl-tRNA(Glu) => (S)-4-Amino-5-oxopentanoate. L-Glutamyl-tRNA(Glu) + NADPH + H+ <=> (S)-4-Amino-5-oxopentanoate + tRNA(Glu) + NADP+ (R04109, EC 1.2.1.70). Catalysed by glutamyl-tRNA reductase: hemA (VFMJ11_0803).
(3) (S)-4-Amino-5-oxopentanoate => 5-Aminolevulinate. 5-Aminolevulinate <=> (S)-4-Amino-5-oxopentanoate (R02272, EC 5.4.3.8). Catalysed by glutamate-1-semialdehyde 2,1-aminomutase: hemL (VFMJ11_2243).
(4) 5-Aminolevulinate => Porphobilinogen. 2 5-Aminolevulinate <=> Porphobilinogen + 2 H2O (R00036, EC 4.2.1.24). Catalysed by porphobilinogen synthase: hemB (VFMJ11_0052).
(5) Porphobilinogen => Hydroxymethylbilane. 4 Porphobilinogen + H2O <=> Hydroxymethylbilane + 4 Ammonia (R00084, EC 2.5.1.61). Catalysed by hydroxymethylbilane synthase: hemC (VFMJ11_0064).
(6) Hydroxymethylbilane => Uroporphyrinogen III. Hydroxymethylbilane <=> Uroporphyrinogen III + H2O (R03165, EC 4.2.1.75). Catalysed by uroporphyrinogen-III synthase: hemD (VFMJ11_0063).
(7) Uroporphyrinogen III => Coproporphyrinogen III. Uroporphyrinogen III <=> Coproporphyrinogen III + 4 CO2 (R03197, EC 4.1.1.37). Catalysed by uroporphyrinogen decarboxylase: hemE (VFMJ11_2520).
(8) Coproporphyrinogen III => Protoporphyrinogen IX. Coproporphyrinogen III + Oxygen <=> Protoporphyrinogen IX + 2 CO2 + 2 H2O (R03220, EC 1.3.3.3). Catalysed by coproporphyrinogen III oxidase: VFMJ11_A0571. Alternatively: Coproporphyrinogen III + 2 S-Adenosyl-L-methionine <=> Protoporphyrinogen IX + 2 CO2 + 2 L-Methionine + 2 5'-Deoxyadenosine (R06895, EC 1.3.98.3). Catalysed by oxygen-independent coproporphyrinogen III oxidase: hemN (VFMJ11_0078).
(9) Protoporphyrinogen IX => Protoporphyrin. Protoporphyrinogen IX + 3 Quinone <=> Protoporphyrin + 3 Hydroquinone (R09489, EC 1.3.5.3). Catalysed by menaquinone-dependent protoporphyrinogen oxidase: VFMJ11_0027.
(10) Protoporphyrin => Heme. Protoporphyrin + Fe2+ <=> Heme + 2 H+ (R00310, EC 4.98.1.1). Catalysed by protoporphyrin/coproporphyrin ferrochelatase: hemH (VFMJ11_0831).

## Menaquinone biosynthesis, chorismate (+ polyprenyl-PP) => menaquinol (module M00116, complete in this genome)
(1) Chorismate <=> Isochorismate (R01717, EC 5.4.4.2). Catalysed by menaquinone-specific isochorismate synthase: VFMJ11_1797.
(2) Isochorismate => 2-Succinyl-5-enolpyruvyl-6-hydroxy-3-cyclohexene-1-carboxylate. Isochorismate + 2-Oxoglutarate <=> 2-Succinyl-5-enolpyruvyl-6-hydroxy-3-cyclohexene-1-carboxylate + CO2 (R08165, EC 2.2.1.9). Catalysed by 2-succinyl-5-enolpyruvyl-6-hydroxy-3-cyclohexene-1-carboxylate synthase: menD (VFMJ11_1796).
(3) 2-Succinyl-5-enolpyruvyl-6-hydroxy-3-cyclohexene-1-carboxylate => (1R,6R)-6-Hydroxy-2-succinylcyclohexa-2,4-diene-1-carboxylate. 2-Succinyl-5-enolpyruvyl-6-hydroxy-3-cyclohexene-1-carboxylate <=> (1R,6R)-6-Hydroxy-2-succinylcyclohexa-2,4-diene-1-carboxylate + Pyruvate (R08166, EC 4.2.99.20). Catalysed by 2-succinyl-6-hydroxy-2,4-cyclohexadiene-1-carboxylate synthase: VFMJ11_1795.
(4) (1R,6R)-6-Hydroxy-2-succinylcyclohexa-2,4-diene-1-carboxylate => 2-Succinylbenzoate. 2-Succinylbenzoate + H2O <=> (1R,6R)-6-Hydroxy-2-succinylcyclohexa-2,4-diene-1-carboxylate (R04031, EC 4.2.1.113). Catalysed by o-succinylbenzoate synthase: menC (VFMJ11_1793).
(5) 2-Succinylbenzoate => 2-Succinylbenzoyl-CoA. ATP + 2-Succinylbenzoate + CoA <=> AMP + Diphosphate + 2-Succinylbenzoyl-CoA (R04030, EC 6.2.1.26). Catalysed by o-succinylbenzoate---CoA ligase: menE (VFMJ11_1792).
(6) 2-Succinylbenzoyl-CoA => 1,4-Dihydroxy-2-naphthoyl-CoA. 2-Succinylbenzoyl-CoA <=> 1,4-Dihydroxy-2-naphthoyl-CoA + H2O (R07263, EC 4.1.3.36). Catalysed by naphthoate synthase: menB (VFMJ11_1794).
(7) 1,4-Dihydroxy-2-naphthoyl-CoA => 1,4-Dihydroxy-2-naphthoate. 1,4-Dihydroxy-2-naphthoyl-CoA + H2O <=> 1,4-Dihydroxy-2-naphthoate + CoA (R07262, EC 3.1.2.28). Catalysed by 1,4-dihydroxy-2-naphthoyl-CoA hydrolase: VFMJ11_A0762.
(8) 1,4-Dihydroxy-2-naphthoate + all-trans-Polyprenyl diphosphate => Demethylmenaquinol. all-trans-Polyprenyl diphosphate + 1,4-Dihydroxy-2-naphthoate <=> Demethylmenaquinol + Diphosphate + CO2 (R10757, EC 2.5.1.74). Catalysed by 1,4-dihydroxy-2-naphthoate polyprenyltransferase: menA (VFMJ11_0203).
(9) Demethylmenaquinol => Menaquinol. Demethylmenaquinol + S-Adenosyl-L-methionine <=> Menaquinol + S-Adenosyl-L-homocysteine (R09736, EC 2.1.1.163). Catalysed by demethylmenaquinone methyltransferase / 2-methoxy-6-polyprenyl-1,4-benzoquinol methylase: VFMJ11_0045.

## Ubiquinone biosynthesis, prokaryotes, chorismate (+ polyprenyl-PP) => ubiquinol (module M00117, complete in this genome)
(1) Chorismate <=> 4-Hydroxybenzoate. 4-Hydroxybenzoate + Pyruvate <=> Chorismate (R01302, EC 4.1.3.40). Catalysed by chorismate lyase: VFMJ11_2569.
(2) 4-Hydroxybenzoate + all-trans-Polyprenyl diphosphate => 4-Hydroxy-3-polyprenylbenzoate. all-trans-Polyprenyl diphosphate + 4-Hydroxybenzoate <=> 4-Hydroxy-3-polyprenylbenzoate + Diphosphate (R05000, EC 2.5.1.39). Catalysed by 4-hydroxybenzoate polyprenyltransferase: ubiA (VFMJ11_2568).
(3) 4-Hydroxy-3-polyprenylbenzoate => 2-Polyprenylphenol. 2-Polyprenylphenol + CO2 <=> 4-Hydroxy-3-polyprenylbenzoate (R04985, EC 4.1.1.98). Catalysed by 4-hydroxy-3-polyprenylbenzoate decarboxylase: VFMJ11_0058; flavin prenyltransferase: VFMJ11_0254.
(4) 2-Polyprenylphenol => 2-Polyprenyl-6-hydroxyphenol. 2-Polyprenylphenol + NADPH + H+ + Oxygen <=> 2-Polyprenyl-6-hydroxyphenol + NADP+ + H2O (R08768, EC 1.14.13.240). Catalysed by 2-polyprenylphenol 6-hydroxylase: VFMJ11_2205.
(5) 2-Polyprenyl-6-hydroxyphenol => 2-Polyprenyl-6-methoxyphenol. 2-Polyprenyl-6-hydroxyphenol + S-Adenosyl-L-methionine <=> 2-Polyprenyl-6-methoxyphenol + S-Adenosyl-L-homocysteine (R08769, EC 2.1.1.222). Catalysed by 2-polyprenyl-6-hydroxyphenyl methylase / 3-demethylubiquinone-9 3-methyltransferase: ubiG (VFMJ11_1282).
(6) 2-Polyprenyl-6-methoxyphenol => 2-Methoxy-6-all-trans-polyprenyl-1,4-benzoquinol. 2-Polyprenyl-6-methoxyphenol + Oxygen <=> 2-Methoxy-6-all-trans-polyprenyl-1,4-benzoquinol + H2O (R12658, EC 1.14.13.-). Catalysed by 2-octaprenyl-6-methoxyphenol hydroxylase: ubiH (VFMJ11_2206).
(7) 2-Methoxy-6-all-trans-polyprenyl-1,4-benzoquinol => 5-Methoxy-2-methyl-3-(all-trans-polyprenyl)benzene-1,4-diol. S-Adenosyl-L-methionine + 2-Methoxy-6-all-trans-polyprenyl-1,4-benzoquinol <=> S-Adenosyl-L-homocysteine + 5-Methoxy-2-methyl-3-(all-trans-polyprenyl)benzene-1,4-diol (R09737, EC 2.1.1.201). Catalysed by demethylmenaquinone methyltransferase / 2-methoxy-6-polyprenyl-1,4-benzoquinol methylase: VFMJ11_0045.
(8) 5-Methoxy-2-methyl-3-(all-trans-polyprenyl)benzene-1,4-diol => 3-Demethylubiquinol. 5-Methoxy-2-methyl-3-(all-trans-polyprenyl)benzene-1,4-diol + Reduced acceptor + Oxygen <=> 3-Demethylubiquinol + Acceptor + H2O (R12067, EC 1.14.99.60). Catalysed by 3-demethoxyubiquinol 3-hydroxylase: VFMJ11_0779.
(9) 3-Demethylubiquinol => Ubiquinol. S-Adenosyl-L-methionine + 3-Demethylubiquinol <=> S-Adenosyl-L-homocysteine + Ubiquinol (R12657, EC 2.1.1.64). Catalysed by 2-polyprenyl-6-hydroxyphenyl methylase / 3-demethylubiquinone-9 3-methyltransferase: ubiG.

## Thiamine biosynthesis, prokaryotes, AIR (+ DXP/tyrosine) => TMP/TPP (module M00127, complete in this genome)
(1) Sulfur-carrier protein => Adenylyl-[sulfur-carrier protein]. Sulfur-carrier protein + ATP <=> Adenylyl-[sulfur-carrier protein] + Diphosphate (R07459, EC 2.7.7.73). Catalysed by sulfur carrier protein ThiS adenylyltransferase: VFMJ11_0035.
(2) Adenylyl-[sulfur-carrier protein] => Thiocarboxy-[sulfur-carrier protein]. [Enzyme]-S-sulfanylcysteine + Adenylyl-[sulfur-carrier protein] + Reduced acceptor <=> AMP + Thiocarboxy-[sulfur-carrier protein] + [Enzyme]-cysteine + Acceptor (R07461, EC 2.8.1.4). Catalysed by tRNA uracil 4-sulfurtransferase: thiI (VFMJ11_0736).
(3) New starting compound: L-Tyrosine => Iminoglycine. L-Tyrosine + S-Adenosyl-L-methionine + Reduced acceptor <=> Iminoglycine + 4-Cresol + 5'-Deoxyadenosine + L-Methionine + Acceptor (R10246, EC 4.1.99.19). Catalysed by 2-iminoacetate synthase: thiH (VFMJ11_0038).
(4) 1-Deoxy-D-xylulose 5-phosphate + Iminoglycine + Thiocarboxy-[sulfur-carrier protein] => 2-[(2R,5Z)-2-Carboxy-4-methylthiazol-5(2H)-ylidene]ethyl phosphate. 1-Deoxy-D-xylulose 5-phosphate + Iminoglycine + Thiocarboxy-[sulfur-carrier protein] <=> 2-[(2R,5Z)-2-Carboxy-4-methylthiazol-5(2H)-ylidene]ethyl phosphate + Sulfur-carrier protein + 2 H2O (R10247, EC 2.8.1.10). Catalysed by thiazole synthase: thiG (VFMJ11_0037).
(5) 2-[(2R,5Z)-2-Carboxy-4-methylthiazol-5(2H)-ylidene]ethyl phosphate => 2-(2-Carboxy-4-methylthiazol-5-yl)ethyl phosphate. Reaction R09977. No gene is listed for this step.
(6) New starting compound: Aminoimidazole ribotide => 4-Amino-2-methyl-5-(phosphooxymethyl)pyrimidine. Aminoimidazole ribotide + S-Adenosyl-L-methionine <=> 4-Amino-2-methyl-5-(phosphooxymethyl)pyrimidine + 5'-Deoxyadenosine + L-Methionine + Formate + CO (R03472, EC 4.1.99.17). Catalysed by phosphomethylpyrimidine synthase: thiC (VFMJ11_0033).
(7) 4-Amino-2-methyl-5-(phosphooxymethyl)pyrimidine => 4-Amino-5-hydroxymethyl-2-methylpyrimidine diphosphate. ATP + 4-Amino-2-methyl-5-(phosphooxymethyl)pyrimidine <=> ADP + 4-Amino-5-hydroxymethyl-2-methylpyrimidine diphosphate (R04509, EC 2.7.4.7). Catalysed by hydroxymethylpyrimidine/phosphomethylpyrimidine kinase: thiD (VFMJ11_A0354).
(8) 4-Amino-5-hydroxymethyl-2-methylpyrimidine diphosphate + 2-(2-Carboxy-4-methylthiazol-5-yl)ethyl phosphate => Thiamin monophosphate. 4-Amino-5-hydroxymethyl-2-methylpyrimidine diphosphate + 2-(2-Carboxy-4-methylthiazol-5-yl)ethyl phosphate <=> Thiamin monophosphate + Diphosphate + CO2 (R10712, EC 2.5.1.3). Catalysed by thiamine-phosphate pyrophosphorylase: thiE_2 (VFMJ11_0034), thiE_1 (VFMJ11_A0360).
(9) Thiamin monophosphate => Thiamin diphosphate. ATP + Thiamin monophosphate <=> ADP + Thiamin diphosphate (R00617, EC 2.7.4.16). Catalysed by thiamine-monophosphate kinase: thiL (VFMJ11_0725).

## Ubiquinone biosynthesis, O2-independent, prokaryotes, chorismate (+ polyprenyl-PP) => ubiquinol (module M00989, complete in this genome)
(1) Chorismate <=> 4-Hydroxybenzoate. Reaction R01302 (VFMJ11_2569), as in step 1 of module M00117.
(2) 4-Hydroxybenzoate + all-trans-Polyprenyl diphosphate => 4-Hydroxy-3-polyprenylbenzoate. Reaction R05000 (ubiA), as in step 2 of module M00117.
(3) 4-Hydroxy-3-polyprenylbenzoate => 2-Polyprenylphenol. Reaction R04985 (VFMJ11_0058, VFMJ11_0254), as in step 3 of module M00117.
(4) 2-Polyprenylphenol => 2-Polyprenyl-6-hydroxyphenol. 2-Polyprenylphenol + Prephenate + Acceptor <=> 2-Polyprenyl-6-hydroxyphenol + Phenylpyruvate + CO2 + Reduced acceptor (R13439, EC 1.97.1.15). Catalysed by 2-(all-trans-polyprenyl)phenol 6-hydroxylase (prephenate) UbiU: VFMJ11_0494; 2-(all-trans-polyprenyl)phenol 6-hydroxylase (prephenate) UbiV: VFMJ11_0493.
(5) 2-Polyprenyl-6-hydroxyphenol => 2-Polyprenyl-6-methoxyphenol. Reaction R08769 (ubiG), as in step 5 of module M00117.
(6) 2-Polyprenyl-6-methoxyphenol => 2-Methoxy-6-all-trans-polyprenyl-1,4-benzoquinol. 2-Polyprenyl-6-methoxyphenol + Prephenate + Acceptor <=> 2-Methoxy-6-all-trans-polyprenyl-1,4-benzoquinol + Phenylpyruvate + CO2 + Reduced acceptor (R13440, EC 1.97.1.15). Catalysed by 2-(all-trans-polyprenyl)phenol 6-hydroxylase (prephenate) UbiU: VFMJ11_0494; 2-(all-trans-polyprenyl)phenol 6-hydroxylase (prephenate) UbiV: VFMJ11_0493.
(7) 2-Methoxy-6-all-trans-polyprenyl-1,4-benzoquinol => 5-Methoxy-2-methyl-3-(all-trans-polyprenyl)benzene-1,4-diol. Reaction R09737 (VFMJ11_0045), as in step 7 of module M00117.
(8) 5-Methoxy-2-methyl-3-(all-trans-polyprenyl)benzene-1,4-diol => 3-Demethylubiquinol. 5-Methoxy-2-methyl-3-(all-trans-polyprenyl)benzene-1,4-diol + Prephenate + Acceptor <=> 3-Demethylubiquinol + Phenylpyruvate + CO2 + Reduced acceptor (R13441, EC 1.97.1.15). Catalysed by 2-(all-trans-polyprenyl)phenol 6-hydroxylase (prephenate) UbiU: VFMJ11_0494; 2-(all-trans-polyprenyl)phenol 6-hydroxylase (prephenate) UbiV: VFMJ11_0493.
(9) 3-Demethylubiquinol => Ubiquinol. Reaction R12657 (ubiG), as in step 9 of module M00117.

## Tetrahydrofolate biosynthesis, GTP => THF (module M00126, complete in this genome)
(1) GTP => Formamidopyrimidine nucleoside triphosphate. GTP + H2O <=> Formamidopyrimidine nucleoside triphosphate (R00428, EC 3.5.4.16). Catalysed by GTP cyclohydrolase IA: folE (VFMJ11_1717).
(2) Formamidopyrimidine nucleoside triphosphate => 2,5-Diaminopyrimidine nucleoside triphosphate. Formamidopyrimidine nucleoside triphosphate + H2O <=> 2,5-Diaminopyrimidine nucleoside triphosphate + Formate (R05046, EC 3.5.4.16). Catalysed by GTP cyclohydrolase IA: folE.
(3) 2,5-Diaminopyrimidine nucleoside triphosphate <=> 2,5-Diamino-6-(5'-triphosphoryl-3',4'-trihydroxy-2'-oxopentyl)-amino-4-oxopyrimidine (R05048, EC 3.5.4.16). Catalysed by GTP cyclohydrolase IA: folE.
(4) 2,5-Diamino-6-(5'-triphosphoryl-3',4'-trihydroxy-2'-oxopentyl)-amino-4-oxopyrimidine => 7,8-Dihydroneopterin 3'-triphosphate. 7,8-Dihydroneopterin 3'-triphosphate + H2O <=> 2,5-Diamino-6-(5'-triphosphoryl-3',4'-trihydroxy-2'-oxopentyl)-amino-4-oxopyrimidine (R04639, EC 3.5.4.16). Catalysed by GTP cyclohydrolase IA: folE.
(5) 7,8-Dihydroneopterin 3'-triphosphate => Dihydroneopterin phosphate. 7,8-Dihydroneopterin 3'-triphosphate + H2O <=> Dihydroneopterin phosphate + Diphosphate (R04638, EC 3.6.1.67). Catalysed by dihydroneopterin triphosphate diphosphatase: VFMJ11_1429.
(6) Dihydroneopterin phosphate => 7,8-Dihydroneopterin. Reaction R04621. No gene is listed for this step.
(7) 7,8-Dihydroneopterin => 6-(Hydroxymethyl)-7,8-dihydropterin. 7,8-Dihydroneopterin <=> Glycolaldehyde + 6-(Hydroxymethyl)-7,8-dihydropterin (R03504, EC 4.1.2.25). Catalysed by 7,8-dihydroneopterin aldolase/epimerase/oxygenase: folB (VFMJ11_2358).
(8) 6-(Hydroxymethyl)-7,8-dihydropterin => 6-Hydroxymethyl-7,8-dihydropterin diphosphate. ATP + 6-(Hydroxymethyl)-7,8-dihydropterin <=> AMP + 6-Hydroxymethyl-7,8-dihydropterin diphosphate (R03503, EC 2.7.6.3). Catalysed by 2-amino-4-hydroxy-6-hydroxymethyldihydropteridine diphosphokinase: folK_1 (VFMJ11_2282), folK_2 (VFMJ11_2357).
(9) From the product of step 7: 6-(Hydroxymethyl)-7,8-dihydropterin => Dihydropteroate. 6-(Hydroxymethyl)-7,8-dihydropterin + 4-Aminobenzoate <=> Dihydropteroate + H2O (R03066, EC 2.5.1.15). Catalysed by dihydropteroate synthase: folP (VFMJ11_0480).
(10) From the product of step 8: 6-Hydroxymethyl-7,8-dihydropterin diphosphate => Dihydropteroate. 6-Hydroxymethyl-7,8-dihydropterin diphosphate + 4-Aminobenzoate <=> Diphosphate + Dihydropteroate (R03067, EC 2.5.1.15). Catalysed by dihydropteroate synthase: folP.
(11) Dihydropteroate => Dihydrofolate. ATP + Dihydropteroate + L-Glutamate <=> ADP + Orthophosphate + Dihydrofolate (R02237, EC 6.3.2.12, 6.3.2.17). Catalysed by dihydrofolate synthase / folylpolyglutamate synthase: VFMJ11_1819.
(12) Dihydrofolate <=> Tetrahydrofolate. Tetrahydrofolate + NAD+ <=> Dihydrofolate + NADH + H+ (R00936, EC 1.5.1.3). Catalysed by dihydrofolate reductase: folA (VFMJ11_0272). Alternatively: Tetrahydrofolate + NADP+ <=> Dihydrofolate + NADPH + H+ (R00939, EC 1.5.1.3). Catalysed by dihydrofolate reductase: folA.

## Pyridoxal phosphate biosynthesis, erythrose-4P => pyridoxal-P (module M00124, complete in this genome)
(1) D-Erythrose 4-phosphate <=> 4-Phospho-D-erythronate. D-Erythrose 4-phosphate + NAD+ + H2O <=> 4-Phospho-D-erythronate + NADH + H+ (R01825, EC 1.2.1.72). Catalysed by D-erythrose 4-phosphate dehydrogenase: epd (VFMJ11_0441).
(2) 4-Phospho-D-erythronate <=> 2-Oxo-3-hydroxy-4-phosphobutanoate. 4-Phospho-D-erythronate + NAD+ <=> 2-Oxo-3-hydroxy-4-phosphobutanoate + NADH + H+ (R04210, EC 1.1.1.290). Catalysed by erythronate-4-phosphate dehydrogenase: VFMJ11_1825.
(3) 2-Oxo-3-hydroxy-4-phosphobutanoate <=> O-Phospho-4-hydroxy-L-threonine. O-Phospho-4-hydroxy-L-threonine + 2-Oxoglutarate <=> 2-Oxo-3-hydroxy-4-phosphobutanoate + L-Glutamate (R05085, EC 2.6.1.52). Catalysed by phosphoserine aminotransferase: serC (VFMJ11_0937).
(4) O-Phospho-4-hydroxy-L-threonine => 2-Amino-3-oxo-4-phosphonooxybutyrate. O-Phospho-4-hydroxy-L-threonine + NAD+ <=> 2-Amino-3-oxo-4-phosphonooxybutyrate + NADH + H+ (R05681, EC 1.1.1.262). Catalysed by 4-hydroxythreonine-4-phosphate dehydrogenase: pdxA (VFMJ11_0275).
(5) 2-Amino-3-oxo-4-phosphonooxybutyrate => 3-Amino-2-oxopropyl phosphate. 2-Amino-3-oxo-4-phosphonooxybutyrate <=> 3-Amino-2-oxopropyl phosphate + CO2 (R07406, EC 1.1.1.262). Catalysed by 4-hydroxythreonine-4-phosphate dehydrogenase: pdxA.
(6) 3-Amino-2-oxopropyl phosphate => Pyridoxine phosphate. 3-Amino-2-oxopropyl phosphate + 1-Deoxy-D-xylulose 5-phosphate <=> Pyridoxine phosphate + Orthophosphate + 2 H2O (R05838, EC 2.6.99.2). Catalysed by pyridoxine 5-phosphate synthase: pdxJ (VFMJ11_2189).
(7) Pyridoxine phosphate => Pyridoxal phosphate. Pyridoxine phosphate + Oxygen <=> Hydrogen peroxide + Pyridoxal phosphate (R00278, EC 1.4.3.5). Catalysed by pyridoxamine 5'-phosphate oxidase: pdxH (VFMJ11_A1255).

## De novo pyrimidine biosynthesis, glutamine (+ PRPP) => UMP (module M00051, complete in this genome)
(1) L-Glutamine => Carbamoyl phosphate. 2 ATP + L-Glutamine + HCO3- + H2O <=> 2 ADP + Orthophosphate + L-Glutamate + Carbamoyl phosphate (R00575, EC 6.3.5.5). Catalysed by carbamoyl-phosphate synthase large subunit: carB (VFMJ11_0473); carbamoyl-phosphate synthase small subunit: carA (VFMJ11_0472).
(2) Carbamoyl phosphate => N-Carbamoyl-L-aspartate. Carbamoyl phosphate + L-Aspartate <=> Orthophosphate + N-Carbamoyl-L-aspartate (R01397, EC 2.1.3.2). Catalysed by aspartate carbamoyltransferase catalytic subunit: pyrB (VFMJ11_0396); aspartate carbamoyltransferase regulatory subunit: pyrI (VFMJ11_0395).
(3) N-Carbamoyl-L-aspartate => (S)-Dihydroorotate. (S)-Dihydroorotate + H2O <=> N-Carbamoyl-L-aspartate (R01993, EC 3.5.2.3). Catalysed by dihydroorotase: VFMJ11_2633, pyrC (VFMJ11_A0452).
(4) (S)-Dihydroorotate => Orotate. (S)-Dihydroorotate + Quinone <=> Orotate + Hydroquinone (R01868, EC 1.3.5.2). Catalysed by dihydroorotate dehydrogenase: pyrD (VFMJ11_1363).
(5) Orotate + 5-Phospho-alpha-D-ribose 1-diphosphate => Orotidine 5'-phosphate. Orotidine 5'-phosphate + Diphosphate <=> Orotate + 5-Phospho-alpha-D-ribose 1-diphosphate (R01870, EC 2.4.2.10). Catalysed by orotate phosphoribosyltransferase: pyrE (VFMJ11_0110).
(6) Orotidine 5'-phosphate => UMP. Orotidine 5'-phosphate <=> UMP + CO2 (R00965, EC 4.1.1.23). Catalysed by orotidine-5'-phosphate decarboxylase: pyrF (VFMJ11_1882).

## Pyrimidine ribonucleotide biosynthesis, UMP => UDP/UTP,CDP/CTP (module M00052, complete in this genome)
(1) UMP <=> UDP. ATP + UMP <=> ADP + UDP (R00158, EC 2.7.4.22). Catalysed by uridylate kinase: pyrH (VFMJ11_2094).
(2) UDP <=> UTP. ATP + UDP <=> ADP + UTP (R00156, EC 2.7.4.6). Catalysed by nucleoside-diphosphate kinase: VFMJ11_0639.
(3) UTP => CTP. ATP + UTP + Ammonia <=> ADP + Orthophosphate + CTP (R00571, EC 6.3.4.2). Catalysed by CTP synthase: pyrG (VFMJ11_2182). Alternatively: ATP + UTP + L-Glutamine + H2O <=> ADP + Orthophosphate + CTP + L-Glutamate (R00573, EC 6.3.4.2). Catalysed by CTP synthase: pyrG.
(4) CTP <=> CDP. ATP + CDP <=> ADP + CTP (R00570, EC 2.7.4.6). Catalysed by nucleoside-diphosphate kinase: VFMJ11_0639.

## NAD biosynthesis, aspartate => quinolinate => NAD (module M00115, complete in this genome)
(1) L-Aspartate => Iminoaspartate. L-Aspartate + Oxygen <=> Iminoaspartate + Hydrogen peroxide (R00481, EC 1.4.3.16). Catalysed by L-aspartate oxidase: nadB (VFMJ11_2199).
(2) Iminoaspartate => Quinolinate. Quinolinate + 2 H2O + Orthophosphate <=> Iminoaspartate + Glycerone phosphate (R04292, EC 2.5.1.72). Catalysed by quinolinate synthase: nadA (VFMJ11_1004).
(3) Quinolinate => Nicotinate D-ribonucleotide. Nicotinate D-ribonucleotide + Diphosphate + CO2 <=> Quinolinate + 5-Phospho-alpha-D-ribose 1-diphosphate (R03348, EC 2.4.2.19). Catalysed by nicotinate-nucleotide pyrophosphorylase (carboxylating): nadC (VFMJ11_2297).
(4) Nicotinate D-ribonucleotide => Deamino-NAD+. ATP + Nicotinate D-ribonucleotide <=> Diphosphate + Deamino-NAD+ (R03005, EC 2.7.7.18). Catalysed by nicotinate-nucleotide adenylyltransferase: VFMJ11_A0609.
(5) Deamino-NAD+ => NAD+. ATP + Deamino-NAD+ + Ammonia <=> AMP + Diphosphate + NAD+ (R00189, EC 6.3.1.5). Catalysed by NAD+ synthase: nadE (VFMJ11_A0612).

## Coenzyme A biosynthesis, pantothenate => CoA (module M00120, complete in this genome)
(1) Pantothenate => D-4'-Phosphopantothenate. ATP + Pantothenate <=> ADP + D-4'-Phosphopantothenate (R03018, EC 2.7.1.33). Catalysed by type I pantothenate kinase: coaA (VFMJ11_2543).
(2) D-4'-Phosphopantothenate => (R)-4'-Phosphopantothenoyl-L-cysteine. CTP + D-4'-Phosphopantothenate + L-Cysteine <=> CMP + Diphosphate + (R)-4'-Phosphopantothenoyl-L-cysteine (R04231, EC 6.3.2.5). Catalysed by phosphopantothenoylcysteine decarboxylase / phosphopantothenate---cysteine ligase: coaBC (VFMJ11_0122).
(3) (R)-4'-Phosphopantothenoyl-L-cysteine => Pantetheine 4'-phosphate. (R)-4'-Phosphopantothenoyl-L-cysteine <=> Pantetheine 4'-phosphate + CO2 (R03269, EC 4.1.1.36). Catalysed by phosphopantothenoylcysteine decarboxylase / phosphopantothenate---cysteine ligase: coaBC.
(4) Pantetheine 4'-phosphate => Dephospho-CoA. ATP + Pantetheine 4'-phosphate <=> Diphosphate + Dephospho-CoA (R03035, EC 2.7.7.3). Catalysed by pantetheine-phosphate adenylyltransferase: coaD (VFMJ11_0130).
(5) Dephospho-CoA => CoA. ATP + Dephospho-CoA <=> ADP + CoA (R00130, EC 2.7.1.24). Catalysed by dephospho-CoA kinase: coaE (VFMJ11_2302).
